filtered-Reactions.tbl (DriesClose/Validation-PaRMMoSaHN): cyclopropane fatty acid (CFA) biosynthesis
Organism: an organism or community that the file does not name
5 reactions and 1 gene.

- S-Adenosyl-L-methionine + Phospholipid olefinic fatty acid -> H+ + S-Adenosyl-homocysteine + Phospholipid cyclopropane fatty acid in the cytosol. S-Adenosyl-L-methionine:unsaturated-phospholipid methyltransferase (cyclizing) (EC 2.1.1.79), encoded by EABAIN_10635. KEGG R03411; MetaNetX MNXR108154.
- 2 S-Adenosyl-L-methionine + phosphatidylethanolamine dihexadec-9enoyl -> 3 H+ + 2 S-Adenosyl-homocysteine + cyclopropane phosphatidylethanolamine dihexadec-9,10-cyclo-anoyl in the cytosol. cyclopropane fatty acid synthase (Phosphatidylethanolamine, n-C16:0) (EC 2.1.1.79), encoded by EABAIN_10635.
- 2 S-Adenosyl-L-methionine + Phosphatidylglycerol dihexadec-9-enoyl -> 2 H+ + 2 S-Adenosyl-homocysteine + cyclopropane phosphatidylglycerol dihexadec-9,10-cyclo-anoyl in the cytosol. cyclopropane fatty acid synthase (Phosphatidylglycerol, n-C16:0) (EC 2.1.1.79), encoded by EABAIN_10635.
- 2 S-Adenosyl-L-methionine + phosphatidylethanolamine dioctadec-11-enoyl -> 3 H+ + 2 S-Adenosyl-homocysteine + cyclopropane phosphatidylethanolamine dioctadec-11,12-cyclo-anoyl in the cytosol. cyclopropane fatty acid synthase (Phosphatidylethanolamine, n-C18:0) (EC 2.1.1.79), encoded by EABAIN_10635.
- 2 S-Adenosyl-L-methionine + Phosphatidylglycerol dioctadec-11-enoyl -> 2 H+ + 2 S-Adenosyl-homocysteine + cyclopropane phosphatidylglycerol dioctadec-11,12-cyclo-anoyl in the cytosol. cyclopropane fatty acid synthase (Phosphatidylglycerol, n-C18:0) (EC 2.1.1.79), encoded by EABAIN_10635.